Pentose phosphate pathway in an organism or community that the file does not name
Subsystem of iMF721 (SophiaSantos/DesignOptimizationMicrobialCommunities), a genome-scale metabolic model of an organism or community that the file does not name. It holds 15 reactions.
The model file names no subsystems; reactions are grouped by the subsystem or pathway that their identifiers have in BiGG, VMH, KEGG or MetaCyc, so a group may be only a fragment of its pathway.

reaction | equation | compartment | EC | gene rule | PMID
D-Ribose 1,5-phosphomutase | Ribose 1-phosphate <-> ribose-5-phosphate_C5H10O8P | cytosol | 5.4.2.2, 5.4.2.7 | - | -
ATP:D-ribose-5-phosphate pyrophosphotransferase | ribose-5-phosphate_C5H10O8P + ATP_C10H13N5O13P3 -> AMP_C10H13N5O7P + PRPP_C5H10O14P3 | cytosol | 2.7.6.1 | - | -
D-Ribose-5-phosphate ketol-isomerase | ribose-5-phosphate_C5H10O8P <-> D-Ribulose5-phosphate_C5H10O8P | cytosol | 5.3.1.6 | - | -
D-Ribulose-5-phosphate 3-epimerase | D-Ribulose5-phosphate_C5H10O8P <-> D-Xylulose5-phosphate_C5H10O8P | cytosol | 5.1.3.1 | - | -
Sedoheptulose-7-phosphate:D-glyceraldehyde-3-phosphate | Sedoheptulose7-phosphate_C7H14O10P + Glyceraldehyde3-phosphate_C3H6O6P <-> ribose-5-phosphate_C5H10O8P + D-Xylulose5-phosphate_C5H10O8P | cytosol | 2.2.1.1 | - | -
ATP:D-Gluconate 6-phosphotransferase | ATP_C10H13N5O13P3 + GLCN_C6H11O7 <-> 6-Phospho-D-gluconate_C6H11O10P + ADP_C10H13N5O10P2 | cytosol | 2.7.1.12 | - | -
6-Phospho-D-glucono-1,5-lactone lactonohydrolase | H2O_H2O + 6-phospho-D-glucono-1-5-lactone_C6H10O9P <-> H+ + 6-Phospho-D-gluconate_C6H11O10P | cytosol | 3.1.1.31 | - | -
6-Phospho-D-gluconate hydro-lyase | 6-Phospho-D-gluconate_C6H11O10P -> H2O_H2O + 2-Keto-3-deoxy-6-phosphogluconate_C6H9O9P | cytosol | 4.2.1.12 | - | -
2-dehydro-3-deoxy-D-gluconate-6-phosphate | 2-Keto-3-deoxy-6-phosphogluconate_C6H9O9P <-> Glyceraldehyde3-phosphate_C3H6O6P + Pyruvate_C3H3O3 | cytosol | 4.1.2.-, 4.1.2.14 | - | -
2-Deoxy-D-ribose-5-phosphate acetaldehyde-lyase | deoxyribose-5-phosphate_C5H10O7P <-> Acetaldehyde + Glyceraldehyde3-phosphate_C3H6O6P | cytosol | 4.1.2.4 | - | -
Sedoheptulose-7-phosphate:D-glyceraldehyde-3-phosphate | Sedoheptulose7-phosphate_C7H14O10P + Glyceraldehyde3-phosphate_C3H6O6P <-> D-fructose-6-phosphate_C6H12O9P + D-Erythrose4-phosphate_C4H8O7P | cytosol | 2.2.1.2 | - | -
ATP:2-dehydro-3-deoxy-D-gluconate 6-phosphotransferase | 2-keto-3-deoxygluconate + ATP_C10H13N5O13P3 <-> 2-Keto-3-deoxy-6-phosphogluconate_C6H9O9P + ADP_C10H13N5O10P2 | cytosol | 2.7.1.178, 2.7.1.45 | - | -
6-Phospho-D-gluconate:NADP+ 2-oxidoreductase (decarboxylating) | NADP_C21H26N7O17P3 + 6-Phospho-D-gluconate_C6H11O10P -> NADPH_C21H27N7O17P3 + D-Ribulose5-phosphate_C5H10O8P + CO2_CO2 | cytosol | 1.1.1.351, 1.1.1.44 | - | -
beta-D-Glucose-6-phosphate:NADP+ 1-oxoreductase | NADP_C21H26N7O17P3 + beta-D-Glucose 6-phosphate <-> H+ + NADPH_C21H27N7O17P3 + 6-phospho-D-glucono-1-5-lactone_C6H10O9P | cytosol | 1.1.1.49 | - | -
2-Deoxy-D-ribose 1-phosphate 1,5-phosphomutase | deoxyribose-1-phosphate_C5H10O7P <-> deoxyribose-5-phosphate_C5H10O7P | cytosol | 5.4.2.7 | - | -